# De Novo Triacylglycerol Biosynthesis TG(20:0/22:4(7Z,10Z,13Z,16Z)/20:5(5Z,8Z,11Z,14Z,17Z)) (SMP0152920, PW154589)

Organism: Bos taurus
Category: Metabolite Pathway / Metabolic
Propagated by homology from SMP0019314

## Description
A triglyceride (TG, triacylglycerol, TAG, or triacylglyceride) is an ester derived from glycerol and three fatty acids. Triglycerides are the main constituents of body fat in humans and other animals, as well as vegetable fat. They are also present in the blood to enable the bidirectional transference of adipose fat and blood glucose from the liver, and are a major component of human skin oils. (Wikipedia) De novo biosynthesis of triglycerides is also known as the phosphatidic acid pathway, and it is mainly associated with the liver and adipose tissue. All membrane-localized enzymes are coloured dark green in the image. First, dihydroxyacetone phosphate (or glycerone phosphate) from glycolysis is used by the cytosolic enzyme glycerol-3-phosphate dehydrogenase [NAD(+)] to synthesize sn-glycerol 3-phosphate. Second, the mitochondrial outer membrane enzyme glycerol-3-phosphate acyltransferase esterifies an acyl-group to the sn-1 position of sn-glycerol 3-phosphate to form 1-acyl-sn-glycerol 3-phosphate (lysophosphatidic acid or LPA). The next three steps are localized to the endoplasmic reticulum membrane. The enzyme 1-acyl-sn-glycerol-3-phosphate acyltransferase converts LPA into phosphatidic acid (1,2-diacyl-sn-glycerol 3-phosphate) by esterifying an acyl-group to the sn-2 position of the glycerol backbone. Next, magnesium-dependent phosphatidate phosphatase catalyzes the conversion of phosphatidic acid into diacylglycerol. Last, the enzyme diacylglycerol O-acyltransferase synthesizes triacylglycerol from diacylglycerol and a fatty acyl-CoA.

## Reactions among these elements
1. Dihydroxyacetone phosphate + NADH => Glycerol 3-phosphate + NAD; catalysed by Glycerol-3-phosphate dehydrogenase [NAD(+)], cytoplasmic (GPD1)
2. Eicosanoyl-CoA + Glycerol 3-phosphate => Coenzyme A + LysoPA(20:0/0:0); catalysed by Glycerol-3-phosphate acyltransferase (GNPAT)
3. LysoPA(20:0/0:0) + Adrenoyl-CoA => Coenzyme A + PA(20:0/22:4(7Z,10Z,13Z,16Z)); catalysed by 1-Acyl-sn-glycerol-3-phosphate acyltransferase (AGPAT1)
4. PA(20:0/22:4(7Z,10Z,13Z,16Z)) + Water => DG(20:0/22:4(7Z,10Z,13Z,16Z)/0:0) + Phosphate; catalysed by Phosphatidate phosphatase
5. DG(20:0/22:4(7Z,10Z,13Z,16Z)/0:0) + Eicosapentaenoyl-CoA => TG(20:0/22:4(7Z,10Z,13Z,16Z)/20:5(5Z,8Z,11Z,14Z,17Z)) + Coenzyme A; catalysed by Diacylglycerol O-acyltransferase

## Proteins
Glycerol-3-phosphate dehydrogenase [NAD(+)], cytoplasmic (GPD1, Q5EA88)

## Metabolites
Adrenoyl-CoA; Coenzyme A; DG(20:0/22:4(7Z,10Z,13Z,16Z)/0:0); Dihydroxyacetone phosphate; Eicosanoyl-CoA; Eicosapentaenoyl-CoA; Glycerol 3-phosphate; Hydrogen Ion; LysoPA(20:0/0:0); NAD; NADH; PA(20:0/22:4(7Z,10Z,13Z,16Z)); Phosphate; TG(20:0/22:4(7Z,10Z,13Z,16Z)/20:5(5Z,8Z,11Z,14Z,17Z)); Water

## References
PMID 16305752, PMID 16276094, PMID 11860120, PMID 19393038, PMID 11827942, PMID 12077321